One subsystem of shewanella_lactate_anaerobic_pyruvate (Paras119/omics_integration), a genome-scale metabolic model of Shewanella oneidensis MR-1: 10 reactions.
The model file names no subsystems; reactions are grouped by the subsystem or pathway that their identifiers have in BiGG, VMH, KEGG or MetaCyc, so a group may be only a fragment of its pathway.

- heptosyl-heptosyl-kdo2-lipidA + ATP → ADP + phospho-heptosyl-heptosyl-kdo2-lipidA + 4 H+ in the cytosol. LPS heptose kinase I (LPS core synthesis), no gene assigned.
- phospho-heptosyl-heptosyl-kdo2-lipidA + ADP-L-glycero-D-manno-heptose → heptosyl-phospho-heptosyl-heptosyl-kdo2-lipidA + ADP in the cytosol. heptosyltransferase III (LPS core synthesis), no gene assigned.
- ATP + heptosyl-phospho-heptosyl-heptosyl-kdo2-lipidA → H+ + phospho-heptosyl-phospho-heptosyl-heptosyl-kdo2-lipidA + ADP in the cytosol. LPS heptose kinase II (LPS core synthesis), no gene assigned.
- CMP-KDO + phospho-heptosyl-phospho-heptosyl-heptosyl-kdo2-lipidA → kdo-phospho-heptosyl-phospho-heptosyl-heptosyl-kdo2-lipidA + CMP + H+ in the cytosol. 3-deoxy-D-manno-octulosonic acid transferase III (LPS core biosynthesis), no gene assigned.
- 4 H+ + kdo-phospho-heptosyl-phospho-heptosyl-heptosyl-kdo2-lipidA + dTDP-rhamnose → dTDP + inner core oligosaccharide lipid A in the cytosol. rhamnosyltransferase I (LPS core biosynthesis), no gene assigned.
- inner core oligosaccharide lipid A + UDP-glucose → glucosyl-inner core oligosaccharide lipid A + UDP + 4 H+ in the cytosol. glucosyltransferase I (LPS core synthesis), no gene assigned.
- UDP-glucose + glucosyl-inner core oligosaccharide lipid A → galactosyl-glucosyl-inner core oligosaccharide lipid A + UDP in the cytosol. galactosyltransferase I (LPS core synthesis), no gene assigned.
- galactosyl-glucosyl-inner core oligosaccharide lipid A + UDP-glucose → glucosyl-galactosyl-glucosyl-inner core oligosaccharide lipid A + UDP in the cytosol. glucosyltransferase II (LPS core synthesis), no gene assigned.
- UDP-glucose + glucosyl-galactosyl-glucosyl-inner core oligosaccharide lipid A → UDP + glucosyl-glucosyl-galactosyl-glucosyl-inner core oligosaccharide lipid A in the cytosol. glucosyltransferase III (LPS core synthesis), no gene assigned.
- glucosyl-glucosyl-galactosyl-glucosyl-inner core oligosaccharide lipid A + ADP-L-glycero-D-manno-heptose → ADP + core oligosaccharide lipid A in the cytosol. heptosyltransferase IV (LPS core synthesis), no gene assigned.

Subsystem: Lipopolysaccharide Biosynthesis / Recycling